One subsystem of BiGGr 562_33717, a genome-scale metabolic model of Escherichia coli (genome 562.33717): 14 reactions and 10 genes.
The model file names no subsystems; reactions are grouped by the subsystem or pathway that their identifiers have in BiGG, VMH, KEGG or MetaCyc, so a group may be only a fragment of its pathway.

1. homoserine O-succinyltransferase, EC 2.3.1.46
   L-homoserine + succinyl-CoA(5-) → coenzyme A(4-) + O-succinyl-L-homoserinate(1-)  (cytosol)
   Genes: GPCPAJDF_04118

2. L-amino acid N-acyltransferase
   acetyl-CoA(4-) + L-methionine ⇌ N-acetyl-L-methionine(1-) + coenzyme A(4-) + hydron  (cytosol)
   Genes: GPCPAJDF_02296

3. O-succinylhomoserine lyase (L-cysteine), EC 2.5.1.48
   L-cysteine zwitterion + O-succinyl-L-homoserinate(1-) → L-cystathionine + hydron + succinate(2-)  (cytosol)
   Genes: GPCPAJDF_04192

4. cystathionine b-lyase, EC 4.4.1.8
   L-cystathionine + H2O → L-homocysteine zwitterion + ammonium + pyruvate  (cytosol)
   Genes: GPCPAJDF_00741 or GPCPAJDF_02122

5. homocysteine S-methyltransferase, EC 2.1.1, 2.1.1.10
   (S)-S-adenosyl-L-methionine + L-homocysteine zwitterion → S-adenosyl-L-homocysteine zwitterion + hydron + L-methionine  (cytosol)
   Genes: GPCPAJDF_03429

6. S-adenosylhomocysteine nucleosidase, EC 3.2.2.9
   S-adenosyl-L-homocysteine zwitterion + H2O → adenine + S-(5-deoxy-D-ribos-5-yl)-L-homocysteine  (cytosol)
   Genes: GPCPAJDF_03561

7. S-ribosylhomocysteine cleavage enzyme, EC 4.4.1.21
   S-(5-deoxy-D-ribos-5-yl)-L-homocysteine → (S)-4,5-dihydroxypentane-2,3-dione + L-homocysteine zwitterion  (cytosol)
   Genes: GPCPAJDF_01060

8. autoinducer-2 kinase
   ATP(4-) + (S)-4,5-dihydroxypentane-2,3-dione → ADP(3-) + (2S)-2-hydroxy-3,4-diketopentyl phosphate(2-) + hydron  (cytosol)
   Genes: GPCPAJDF_02234

9. 4,5-dihydroxy-2,3-pentanedione cyclization (spontaneous)
   (S)-4,5-dihydroxypentane-2,3-dione → (2R,4S)-2-methyl-2,4-dihydroxydihydrofuran-3-one  (cytosol)
   Genes: none (spontaneous)

10. (2R,4S)-2-methyl-2,3,3,4-tetrahydroxytetrahydrofuran synthesis (spontaneous)
   H2O + (2R,4S)-2-methyl-2,4-dihydroxydihydrofuran-3-one → (2R,4S)-2-methyltetrahydrofuran-2,3,3,4-tetrol  (cytosol)
   Genes: none (spontaneous)

11. Homocysteine Methyltransferase, EC 2.1.1.10
   L-homocysteine zwitterion + S-methyl-L-methionine → hydron + 2 L-methionine  (cytosol)
   Genes: GPCPAJDF_03429

12. methionine adenosyltransferase, EC 2.5.1.6
   ATP(4-) + H2O + L-methionine → (S)-S-adenosyl-L-methionine + phosphate + diphosphate(3-)  (cytosol)
   Genes: GPCPAJDF_00806

13. methionine oxidation (spontaneous)
   hydrogen peroxide + L-methionine → H2O + L-methionine (S)-S-oxide  (cytosol)
   Genes: none (spontaneous)

14. methionine oxidation 2 (spontaneous)
   hydrogen peroxide + L-methionine → H2O + L-methionine (R)-S-oxide  (cytosol)
   Genes: none (spontaneous)

Genes: GPCPAJDF_03429, GPCPAJDF_04118, GPCPAJDF_01060, GPCPAJDF_00806, GPCPAJDF_03561, GPCPAJDF_00741, GPCPAJDF_02122, GPCPAJDF_04192, GPCPAJDF_02234, GPCPAJDF_02296

Subsystem: Methionine Metabolism